One subsystem of SRR9205627.asm1 (Gibbons-Lab/2021_microbiome_course_data), a genome-scale metabolic model of an organism or community that the file does not name: 9 reactions and 15 genes.
The model file names no subsystems; reactions are grouped by the subsystem or pathway that their identifiers have in BiGG, VMH, KEGG or MetaCyc, so a group may be only a fragment of its pathway.

- L-Alanine <=> D-Alanine in the cytosol. Alanine racemase (EC 5.1.1.1), encoded by k141_133_47 or k141_66_26.
- 2-Oxoglutarate + L-Alanine <=> L-Glutamate + Pyruvate in the cytosol. L-alanine transaminase (EC 2.6.1.2), encoded by k141_127_32 or k141_37_23 or k141_92_43.
- 2-Oxoglutarate + L-Aspartate <=> L-Glutamate + Oxaloacetate in the cytosol. Aspartate transaminase (EC 2.6.1.1), encoded by k141_124_73 or k141_127_32 or k141_18_6 or k141_37_23 or k141_57_11 or k141_92_43.
- L-Asparagine + H2O => L-Aspartate + Ammonium in the periplasm. L-asparaginase (EC 3.5.1.1, 3.5.1.38, 3.5.5.4), encoded by k141_16_41 or k141_51_6.
- L-Asparagine + H2O => L-Aspartate + Ammonium in the cytosol. L-asparaginase (EC 3.5.1.1, 3.5.1.38, 3.5.5.4), encoded by k141_119_35 or k141_16_41 or k141_51_6.
- L-Aspartate + ATP + L-Glutamine + H2O => AMP + L-Asparagine + L-Glutamate + H+ + Diphosphate in the cytosol. Asparagine synthase (glutamine-hydrolysing) (EC 6.3.5.4), encoded by k141_119_35 or k141_58_16.
- L-Aspartate + ATP + Ammonium => AMP + L-Asparagine + H+ + Diphosphate in the cytosol. Asparagine synthetase (EC 6.3.1.1, 6.3.5.4), encoded by k141_51_6 or k141_58_16 or k141_75_294.
- L-Aspartate + H2O + O2 => Hydrogen peroxide + Ammonium + Oxaloacetate in the cytosol. L-aspartate oxidase (EC 1.4.3.16, 1.4.3.2), encoded by k141_24_20.
- L-Aspartate => Fumarate + Ammonium in the cytosol. L-aspartase (EC 4.3.1.1), encoded by k141_51_8.

Subsystem: Alanine and Aspartate Metabolism